Fatty acid biosynthesis in Neisseria gonorrhoeae FA 1090
Subsystem of 242231.10 (emmamglass/PATHGENN), a genome-scale metabolic model of Neisseria gonorrhoeae FA 1090. It holds 40 reactions and 17 genes.
The model file names no subsystems; reactions are grouped by the subsystem or pathway that their identifiers have in BiGG, VMH, KEGG or MetaCyc, so a group may be only a fragment of its pathway.
Gene identifiers with a prefix, such as pms:KNP414_06812, appear to be sequence matches in KEGG and can belong to other species.

- R-3-hydroxypalmitoyl-acyl-carrierprotein- + NADP + 2 H+ ⇌ 3-oxohexadecanoyl-acp + NADPH in the cytosol. (3R)-3-Hydroxypalmitoyl-[acyl-carrier-protein]:NADP+ oxidoreductase (EC 1.1.1.100, 2.3.1.85, 2.3.1.86), encoded by pms:KNP414_06812 or ngk:NGK_1582 or nla:NLA_5790 or ngo:NGO2163.
- Myristoyl-ACP + Malonyl-acyl-carrierprotein- ⇌ CO2 + 3-oxohexadecanoyl-acp + ACP in the cytosol. 3-oxoacyl-[acyl-carrier-protein] synthase (EC 2.3.1.179, 2.3.1.180, 2.3.1.41), encoded by ngo:NGO1763 or ngk:NGK_1583 or dvn:HQ394_00695.
- Malonyl-acyl-carrierprotein- + Butyryl-ACP ⇌ CO2 + 3-Oxohexanoyl-[acp] + ACP in the cytosol. 3-oxo-hexanoyl-[acyl-carrier protein] synthase (EC 2.3.1.179, 2.3.1.180, 2.3.1.41), encoded by ngo:NGO1763 or ngk:NGK_1583 or dvn:HQ394_00695.
- D-3-Hydroxyhexanoyl-[acp] + NADP ⇌ 3-Oxohexanoyl-[acp] + NADPH in the cytosol. 3-Hydroxyhexanoyl-[Acyl-Carrier Protein] Reductase (EC 1.1.1.100, 2.3.1.85, 2.3.1.86), encoded by pms:KNP414_06812 or ngk:NGK_1582 or nla:NLA_5790 or ngo:NGO2163.
- Octanoyl-ACP + Malonyl-acyl-carrierprotein- ⇌ CO2 + 3-oxodecanoyl-acp + ACP in the cytosol. 3-oxo-decanoyl-[acyl-carrier protein] synthase (EC 2.3.1.179, 2.3.1.180, 2.3.1.41), encoded by ngo:NGO1763 or ngk:NGK_1583 or dvn:HQ394_00695.
- (R)-3-Hydroxydecanoyl-[acyl-carrier protein] + NADP ⇌ 3-oxodecanoyl-acp + NADPH + H+ in the cytosol. (3R)-3-Hydroxydecanoyl-[acyl-carrier-protein]:NADP+ oxidoreductase (EC 1.1.1.100, 2.3.1.85, 2.3.1.86), encoded by pms:KNP414_06812 or ngk:NGK_1582 or nla:NLA_5790 or ngo:NGO2163.
- Dodecanoyl-ACP + Malonyl-acyl-carrierprotein- ⇌ CO2 + 3-oxotetradecanoyl-acp + ACP in the cytosol. Beta-Ketoacyl-Acp Synthetase (EC 2.3.1.179, 2.3.1.180, 2.3.1.41), encoded by ngo:NGO1763 or ngk:NGK_1583 or dvn:HQ394_00695.
- HMA + NADP ⇌ 3-oxotetradecanoyl-acp + NADPH in the cytosol. 3-Oxo-Meristoyl-[Acyl-Carrier Protein] Reductase (EC 1.1.1.100, 2.3.1.85, 2.3.1.86), encoded by pms:KNP414_06812 or ngk:NGK_1582 or nla:NLA_5790 or ngo:NGO2163.
- H+ + Hexanoyl-ACP + Malonyl-acyl-carrierprotein- ⇌ CO2 + 3-oxooctanoyl-acp + ACP in the cytosol. 3-oxo-octanoyl-[acyl-carrier protein] synthase (EC 2.3.1.179, 2.3.1.180, 2.3.1.41), encoded by ngo:NGO1763 or ngk:NGK_1583 or dvn:HQ394_00695.
- (R)-3-Hydroxyoctanoyl-[acyl-carrier protein] + NADP ⇌ 3-oxooctanoyl-acp + NADPH + H+ in the cytosol. (3R)-3-Hydroxyoctanoyl-[acyl-carrier-protein]:NADP+ oxidoreductase (EC 1.1.1.100, 2.3.1.85, 2.3.1.86), encoded by pms:KNP414_06812 or ngk:NGK_1582 or nla:NLA_5790 or ngo:NGO2163.
- Acetyl-ACP + Malonyl-acyl-carrierprotein- ⇌ CO2 + Acetoacetyl-ACP + ACP in the cytosol. Acetoacetyl-[Acyl-Carrier Protein] Synthase (EC 2.3.1.179, 2.3.1.180, 2.3.1.41), encoded by ngo:NGO1763 or ngk:NGK_1583 or dvn:HQ394_00695.
- (R)-3-Hydroxybutanoyl-[acyl-carrier protein] + NADP ⇌ Acetoacetyl-ACP + NADPH in the cytosol. (3R)-3-Hydroxybutanoyl-[acyl-carrier protein]:NADP+ oxidoreductase (EC 1.1.1.100, 2.3.1.85, 2.3.1.86), encoded by pms:KNP414_06812 or ngk:NGK_1582 or nla:NLA_5790 or ngo:NGO2163.
- Decanoyl-ACP + Malonyl-acyl-carrierprotein- ⇌ CO2 + 3-oxododecanoyl-acp + ACP in the cytosol. 3-oxo-dodecanoyl-[acyl-carrier protein] synthase (EC 2.3.1.179, 2.3.1.180, 2.3.1.41), encoded by ngo:NGO1763 or ngk:NGK_1583 or dvn:HQ394_00695.
- D-3-Hydroxydodecanoyl-[acp] + NADP ⇌ 3-oxododecanoyl-acp + NADPH in the cytosol. 3-Oxo-Dodecanoyl-[Acyl-Carrier Protein] Reductase (EC 1.1.1.100, 2.3.1.85, 2.3.1.86), encoded by pms:KNP414_06812 or ngk:NGK_1582 or nla:NLA_5790 or ngo:NGO2163.
- H+ + hexadecanoyl-acp + Malonyl-acyl-carrierprotein- ⇌ 3-Oxostearoyl-[acp] + CO2 + ACP in the cytosol. 3-Oxoacyl-[Acyl-Carrier-Protein] Synthase Homolog (EC 2.3.1.-, 2.3.1.179, 2.3.1.41), encoded by ngo:NGO1763 or ngk:NGK_1583 or dvn:HQ394_00695.
- H+ + Malonyl-CoA + ACP ⇌ CoA + Malonyl-acyl-carrierprotein- in the cytosol. FabD (EC 2.3.1.39, 2.3.1.85, 2.3.1.86), encoded by ngo:NGO2166.
- Acetyl-CoA + ACP ⇌ CoA + Acetyl-ACP in the cytosol. acetyl-CoA:[acyl-carrier-protein] S-acetyltransferase (EC 2.3.1.179, 2.3.1.180, 2.3.1.38), no gene assigned.
- Myristoyl-ACP + NAD ⇌ (2E)-Tetradecenoyl-[acp] + NADH + 2 H+ in the cytosol. C-acyltransferase(decarboxylating, oxoacyl- and enoyl-reducing) (EC 1.3.1.9, 2.3.1.86), encoded by nme:NMB0336.
- NADP + Myristoyl-ACP ⇌ NADPH + 2 H+ + (2E)-Tetradecenoyl-[acp] in the cytosol. C-acyltransferase(decarboxylating, oxoacyl- and enoyl-reducing and (EC 1.3.1.10, 2.3.1.85), encoded by nme:NMB0336.
- HMA ⇌ H2O + (2E)-Tetradecenoyl-[acp] in the cytosol. Fatty-Acid Synthase (EC 2.3.1.85, 2.3.1.86, 4.2.1.59), encoded by nmq:NMBM04240196_0186.
- (R)-3-Hydroxyoctanoyl-[acyl-carrier protein] ⇌ H2O + (2E)-Octenoyl-[acp] in the cytosol. Fatty-Acid Synthase (EC 2.3.1.85, 2.3.1.86, 4.2.1.58), encoded by nmq:NMBM04240196_0186.
- (2E)-Octenoyl-[acp] + NADPH + H+ ⇌ Octanoyl-ACP + NADP in the cytosol. Enoyl-[Acyl-Carrier-Protein] Reductase (Nadph) (N-C8:0) (EC 1.3.1.10, 1.3.1.39, 2.3.1.85), encoded by nme:NMB0336.
- NAD + Octanoyl-ACP ⇌ NADH + H+ + (2E)-Octenoyl-[acp] in the cytosol. Trans Oct-2-Enoyl-[Acp] Reductase (EC 1.3.1.9, 2.3.1.86), encoded by nme:NMB0336.
- D-3-Hydroxyhexanoyl-[acp] ⇌ H2O + (2E)-Hexenoyl-[acp] in the cytosol. Fatty-Acid Synthase (EC 2.3.1.85, 2.3.1.86, 4.2.1.58), encoded by nmq:NMBM04240196_0186.
- (2E)-Hexenoyl-[acp] + NADPH + H+ ⇌ Hexanoyl-ACP + NADP in the cytosol. Enoyl-[Acyl-Carrier-Protein] Reductase (Nadph) (N-C6:0) (EC 1.3.1.10, 1.3.1.39, 2.3.1.85), encoded by nme:NMB0336.
- NAD + Hexanoyl-ACP ⇌ NADH + H+ + (2E)-Hexenoyl-[acp] in the cytosol. Trans Hex-2-Enoyl-[Acp]-Reductase (EC 1.3.1.9, 2.3.1.86), encoded by nme:NMB0336.
- (R)-3-Hydroxydecanoyl-[acyl-carrier protein] ⇌ H2O + H+ + (2E)-Decenoyl-[acp] in the cytosol. Fatty-Acid Synthase (EC 2.3.1.85, 2.3.1.86, 4.2.1.58), encoded by nmq:NMBM04240196_0186.
- Decanoyl-ACP + NAD ⇌ (2E)-Decenoyl-[acp] + NADH + 2 H+ in the cytosol. 2enoyl-acp reductase (c10:0) (EC 1.3.1.9, 2.3.1.86), encoded by nme:NMB0336.
- NADPH + 2 H+ + (2E)-Decenoyl-[acp] ⇌ NADP + Decanoyl-ACP in the cytosol. Enoyl-[Acyl-Carrier-Protein] Reductase (Nadph) (N-C10:0) (EC 1.3.1.10, 2.3.1.85), encoded by nme:NMB0336.
- (R)-3-Hydroxybutanoyl-[acyl-carrier protein] ⇌ H2O + But-2-enoyl-[acyl-carrier protein] in the cytosol. Crotonoyl-[Acyl-Carrier-Protein] Hydratase (EC 4.2.1.58), encoded by nmq:NMBM04240196_0186.
- Butyryl-ACP + NAD ⇌ But-2-enoyl-[acyl-carrier protein] + NADH + 2 H+ in the cytosol. 2enoyl-acp reductase (c4:0) (EC 1.3.1.9, 2.3.1.86), encoded by nme:NMB0336.
- NADPH + 2 H+ + But-2-enoyl-[acyl-carrier protein] ⇌ NADP + Butyryl-ACP in the cytosol. Enoyl-[Acyl-Carrier-Protein] Reductase (Nadph) (N-C4:0) (EC 1.3.1.10), encoded by nme:NMB0336.
- D-3-Hydroxydodecanoyl-[acp] ⇌ H2O + (2E)-Dodecenoyl-[acp] in the cytosol. Fatty-Acid Synthase (EC 2.3.1.85, 2.3.1.86, 4.2.1.58), encoded by nmq:NMBM04240196_0186.
- Dodecanoyl-ACP + NAD ⇌ (2E)-Dodecenoyl-[acp] + NADH + 2 H+ in the cytosol. Trans Dodec-2-Enoyl-[Acp] Reductase (EC 1.3.1.9, 2.3.1.86), encoded by nme:NMB0336.
- NADPH + 2 H+ + (2E)-Dodecenoyl-[acp] ⇌ NADP + Dodecanoyl-ACP in the cytosol. Enoyl-[Acyl-Carrier-Protein] Reductase (Nadph) (N-C12:0) (EC 1.3.1.10, 1.3.1.39, 2.3.1.85), encoded by nme:NMB0336.
- 2 H+ + R-3-hydroxypalmitoyl-acyl-carrierprotein- ⇌ H2O + (2E)-Hexadecenoyl-[acp] in the cytosol. Fatty-Acid Synthase (EC 2.3.1.85, 2.3.1.86, 4.2.1.61), encoded by nmq:NMBM04240196_0186.
- (2E)-Hexadecenoyl-[acp] + NADPH + H+ ⇌ hexadecanoyl-acp + NADP in the cytosol. Hexadecanoyl-[Acyl-Carrier Protein:Malonyl-Coa (EC 1.3.1.10, 2.3.1.85), encoded by nme:NMB0336.
- NAD + hexadecanoyl-acp ⇌ NADH + H+ + (2E)-Hexadecenoyl-[acp] in the cytosol. 2enoyl-acp reductase (c16:0) (EC 1.3.1.9, 2.3.1.86), encoded by nme:NMB0336.
- Palmitate + ATP + CoA → Palmitoyl-CoA + PPi + AMP + H+ in the cytosol. Acyl-Coenzyme A Ligase (EC 6.2.1.3), encoded by bgm:CAL15_20670 or ngo:NGO0530 or ngo:NGO1213.
- ATP + Acetyl-CoA + H2CO3 → ADP + Phosphate + H+ + Malonyl-CoA in the cytosol. ACCOACr (EC 6.4.1.2), encoded by ngo:NGO0821 or ngo:NGO0045 or ngo:NGO0249 or ngo:NGO0044.